SRR9275369.asm1 (Gibbons-Lab/2021_microbiome_course_data): Valine, leucine, and isoleucine metabolism
Organism: an organism or community that the file does not name
18 reactions and 17 genes.
The model file names no subsystems; reactions are grouped by the subsystem or pathway that their identifiers have in BiGG, VMH, KEGG or MetaCyc, so a group may be only a fragment of its pathway.

1. Dihydroxy-acid dehydratase (2,3-dihydroxy-3-methylbutanoate), EC 4.2.1.9
   (R)-2,3-Dihydroxy-3-methylbutanoate => 3-Methyl-2-oxobutanoate + H2O  (cytosol)
   Genes: k141_51_283

2. 2-isopropylmalate synthase, EC 2.3.3.13
   3-Methyl-2-oxobutanoate + Acetyl-CoA + H2O => 3-Carboxy-3-hydroxy-4-methylpentanoate + CoA + H+  (cytosol)
   Genes: k141_0_183

3. 2-isopropylmalate hydratase, EC 4.2.1.33
   2-Isopropylmaleate + H2O <=> 3-Carboxy-3-hydroxy-4-methylpentanoate  (cytosol)
   Genes: k141_42_77 or k141_42_78 or (k141_42_77 and k141_42_78)

4. Valine transaminase, EC 2.6.1.42, 2.6.1.6
   2-Oxoglutarate + L-Valine <=> 3-Methyl-2-oxobutanoate + L-Glutamate  (cytosol)
   Genes: k141_0_88 or k141_53_94

5. Valine-pyruvate aminotransferase, EC 2.6.1.66
   3-Methyl-2-oxobutanoate + L-Alanine <=> Pyruvate + L-Valine  (cytosol)
   Genes: k141_44_32

6. 2-aceto-2-hydroxybutanoate synthase, EC 2.2.1.6
   2-Oxobutanoate + H+ + Pyruvate => (S)-2-Aceto-2-hydroxybutanoate + CO2  (cytosol)
   Genes: k141_42_36 or k141_42_37 or (k141_42_36 and k141_42_37)

7. Ketol-acid reductoisomerase (2-Acetolactate), EC 1.1.1.86
   (S)-2-Aceto-2-hydroxybutanoate + H+ + NADPH <=> (R)-2,3-Dihydroxy-3-methylpentanoate + NADP+  (cytosol)
   Genes: k141_0_93 or k141_0_94

8. Dihydroxy-acid dehydratase (2,3-dihydroxy-3-methylpentanoate), EC 4.2.1.9
   (R)-2,3-Dihydroxy-3-methylpentanoate => (S)-3-Methyl-2-oxopentanoate + H2O  (cytosol)
   Genes: k141_51_283

9. Isoleucine transaminase, EC 2.6.1.42
   2-Oxoglutarate + L-Isoleucine <=> (S)-3-Methyl-2-oxopentanoate + L-Glutamate  (cytosol)
   Genes: k141_0_84 or k141_53_94

10. Leucine transaminase, EC 2.6.1.42, 2.6.1.6, 2.6.1.67
   2-Oxoglutarate + L-Leucine <=> 4-Methyl-2-oxopentanoate + L-Glutamate  (cytosol)
   Genes: k141_0_84 or k141_53_94

11. Acetolactate synthase, EC 2.2.1.6
   H+ + 2 Pyruvate => (S)-2-Acetolactate + CO2  (cytosol)
   Genes: k141_42_36 or k141_42_37 or (k141_42_36 and k141_42_37)

12. Ketol-acid reductoisomerase (2,3-dihydroxy-3-methylbutanoate), EC 1.1.1.383, 1.1.1.86
   (R)-2,3-Dihydroxy-3-methylbutanoate + NADP+ <=> (S)-2-Acetolactate + H+ + NADPH  (cytosol)
   Genes: k141_0_93 or k141_0_94

13. IBHH
   2 methylbutyraldehyde + NADH <=> H+ + Isobutanol + NAD+  (cytosol)
   Genes: k141_51_137 or k141_51_63

14. 3-isopropylmalate dehydrogenase, EC 1.1.1.85
   3-Carboxy-2-hydroxy-4-methylpentanoate + NAD+ => 3-Carboxy-4-methyl-2-oxopentanoate + H+ + NADH  (cytosol)
   Genes: k141_21_23

15. 2-Oxo-4-methyl-3-carboxypentanoate decarboxylation, EC 1.1.1.85
   3-Carboxy-4-methyl-2-oxopentanoate + H+ => 4-Methyl-2-oxopentanoate + CO2  (cytosol)
   Genes: k141_21_23 (can also be spontaneous)

16. 3-isopropylmalate dehydratase, EC 4.2.1.33
   3-Carboxy-2-hydroxy-4-methylpentanoate <=> 2-Isopropylmaleate + H2O  (cytosol)
   Genes: k141_42_77 or k141_42_78 or (k141_42_77 and k141_42_78)

17. L-threonine deaminase, EC 4.3.1.19
   L-Threonine => 2-Oxobutanoate + Ammonium  (cytosol)
   Genes: k141_31_5 or k141_42_36 or k141_42_37 or k141_56_3

18. Isoleucine biosynthesi step i
   2-Oxobutanoate + Hydroxy ethyl Thiamin diphosphate => (S)-2-Aceto-2-hydroxybutanoate + Thiamine diphosphate  (cytosol)
   Genes: k141_42_36 or (k141_42_36 and k141_42_37)